One subsystem of SRR9206171.asm1 (Gibbons-Lab/2021_microbiome_course_data), a genome-scale metabolic model of an organism or community that the file does not name: 70 reactions and 3 genes.
The model file names no subsystems; reactions are grouped by the subsystem or pathway that their identifiers have in BiGG, VMH, KEGG or MetaCyc, so a group may be only a fragment of its pathway.

reaction | equation | compartment | EC | gene rule | PMID
3 Hydroxyacyl ACPCoA Transacylase | (R)-3-Hydroxyoctanoyl-[acyl-carrier protein] + CoA ⇌ Acyl carrier protein + (R)-Hydroxyoctanoyl-CoA | cytosol | - | - | -
R hydroxy acyl CoA thioesterase  C80 | (R)-Hydroxyoctanoyl-CoA + H2O → 3 hydroxyoctanoic acid + CoA + H+ | cytosol | - | - | -
R 3 Hydroxyacid Acyl CoA Synthetase  C80 | 3 hydroxyoctanoic acid + ATP + CoA → (R)-Hydroxyoctanoyl-CoA + AMP + Diphosphate | cytosol | - | k141_47_73 or k141_61_28 | -
3R  3 Hydroxyacyl CoANADP oxidoreductase | 3-Oxooctanoyl-CoA + H+ + NADPH ⇌ (R)-Hydroxyoctanoyl-CoA + NADP+ | cytosol | 1.1.1.36 | k141_11_34 | -
R 3 Hydroxyacid Acyl CoA Synthetase  C40 | ATP + (R)-3-Hydroxybutanoate + CoA → (R)-3-Hydroxybutyryl-CoA + AMP + Diphosphate | cytosol | - | k141_47_73 or k141_61_28 | -
3R  3 Hydroxyacyl CoANADP oxidoreductase | 3-Oxodecanoyl-CoA + H+ + NADPH ⇌ (R)-Hydroxydecanoyl-CoA + NADP+ | cytosol | 1.1.1.36 | k141_11_34 | -
R hydroxy acyl CoA thioesterase  C100 | (R)-Hydroxydecanoyl-CoA + H2O → 3 hydroxydecanoic acid + CoA + H+ | cytosol | - | - | -
R 3 Hydroxyacid Acyl CoA Synthetase  C100 | 3 hydroxydecanoic acid + ATP + CoA → (R)-Hydroxydecanoyl-CoA + AMP + Diphosphate | cytosol | - | k141_47_73 or k141_61_28 | -
R  Hydroxyacyl CoANADP oxidoreductase | 3-Oxododecanoyl-CoA + H+ + NADPH ⇌ (R)-3-Hydroxydodecanoyl-CoA + NADP+ | cytosol | - | k141_11_34 | -
R hydroxy acyl CoA thioesterase  C120 | (R)-3-Hydroxydodecanoyl-CoA + H2O → 3 Hydroxydodecanoic acid + CoA + H+ | cytosol | - | - | -
R 3 Hydroxyacid Acyl CoA Synthetase  C120 | 3 Hydroxydodecanoic acid + ATP + CoA → (R)-3-Hydroxydodecanoyl-CoA + AMP + Diphosphate | cytosol | - | k141_47_73 or k141_61_28 | -
R  Hydroxyacyl CoANADP oxidoreductase | 3 oxo 5Z dodedecenyl CoA + H+ + NADPH ⇌ (R)-Hydroxydodecanoyl-5-en-CoA + NADP+ | cytosol | - | k141_11_34 | -
R hydroxy acyl CoA thioesterase  C121 | (R)-Hydroxydodecanoyl-5-en-CoA + H2O → 3 Hydroxydodecanoic 5 en acid + CoA + H+ | cytosol | - | - | -
R 3 Hydroxyacid Acyl CoA Synthetase  C121 | 3 Hydroxydodecanoic 5 en acid + ATP + CoA → (R)-Hydroxydodecanoyl-5-en-CoA + AMP + Diphosphate | cytosol | - | k141_47_73 or k141_61_28 | -
R  Hydroxyacyl CoANADP oxidoreductase | 3 oxo 6Z dodedecenyl CoA + H+ + NADPH ⇌ 3 hydroxy 6Z dodedecenyl CoA + NADP+ | cytosol | - | k141_11_34 | -
R hydroxy acyl CoA thioesterase  C121d6 | 3 hydroxy 6Z dodedecenyl CoA + H2O → 3 Hydroxydodecanoic 6 en acid + CoA + H+ | cytosol | - | - | -
R 3 Hydroxyacid Acyl CoA Synthetase  C121d6 | 3 Hydroxydodecanoic 6 en acid + ATP + CoA → 3 hydroxy 6Z dodedecenyl CoA + AMP + Diphosphate | cytosol | - | k141_47_73 or k141_61_28 | -
3R  3 Hydroxyacyl CoANADP oxidoreductase | 3-Oxotetradecanoyl-CoA + H+ + NADPH ⇌ (R)-3-hydroxytetradecanoyl-coa + NADP+ | cytosol | 1.1.1.36 | k141_11_34 | -
R hydroxy acyl CoA thioesterase  C140 | (R)-3-hydroxytetradecanoyl-coa + H2O → 3 Hydroxytetradecanoic acid + CoA + H+ | cytosol | - | - | -
R 3 Hydroxyacid Acyl CoA Synthetase  C140 | 3 Hydroxytetradecanoic acid + ATP + CoA → (R)-3-hydroxytetradecanoyl-coa + AMP + Diphosphate | cytosol | - | k141_47_73 or k141_61_28 | -
R  Hydroxyacyl CoANADP oxidoreductase | 3 oxo 5Z tetradecenyl CoA + H+ + NADPH ⇌ 3 hydroxy 5Z tetradecenyl CoA + NADP+ | cytosol | - | k141_11_34 | -
R hydroxy acyl CoA thioesterase  C141 | 3 hydroxy 5Z tetradecenyl CoA + H2O → 3 hydroxy 5Z tetradecenic acid + CoA + H+ | cytosol | - | - | -
R 3 Hydroxyacid Acyl CoA Synthetase  C141 | 3 hydroxy 5Z tetradecenic acid + ATP + CoA → 3 hydroxy 5Z tetradecenyl CoA + AMP + Diphosphate | cytosol | - | k141_47_73 or k141_61_28 | -
R  Hydroxyacyl CoANADP oxidoreductase | 3 oxo 7Z tetradecenyl CoA + H+ + NADPH ⇌ (R)-3-hydroxy-cis-myristol-7-eoyl-CoA + NADP+ | cytosol | - | k141_11_34 | -
R hydroxy acyl CoA thioesterase  C141 | (R)-3-hydroxy-cis-myristol-7-eoyl-CoA + H2O → 3 hydroxy cis myristol 7 en + CoA + H+ | cytosol | - | - | -
R 3 Hydroxyacid Acyl CoA Synthetase  C141 | 3 hydroxy cis myristol 7 en + ATP + CoA → (R)-3-hydroxy-cis-myristol-7-eoyl-CoA + AMP + Diphosphate | cytosol | - | k141_47_73 or k141_61_28 | -
R  Hydroxyacyl CoANADP oxidoreductase | 3 oxo 5Z 8Z tetradec dienyl CoA + H+ + NADPH ⇌ 3 hydroxy 5Z 8Z tetradecedienyl CoA + NADP+ | cytosol | - | k141_11_34 | -
R hydroxy acyl CoA thioesterase  C142 | 3 hydroxy 5Z 8Z tetradecedienyl CoA + H2O → 3 hydroxy 5Z 8Z tetradecedienic acid + CoA + H+ | cytosol | - | - | -
R 3 Hydroxyacid Acyl CoA Synthetase  C142 | 3 hydroxy 5Z 8Z tetradecedienic acid + ATP + CoA → 3 hydroxy 5Z 8Z tetradecedienyl CoA + AMP + Diphosphate | cytosol | - | k141_47_73 or k141_61_28 | -
3R  3 Hydroxyacyl CoANADP oxidoreductase | 3-Oxohexanoyl-CoA + H+ + NADPH ⇌ (R)-Hydroxyhexanoyl-CoA + NADP+ | cytosol | 1.1.1.36 | k141_11_34 | -
R hydroxy acyl CoA thioesterase  C60 | (R)-Hydroxyhexanoyl-CoA + H2O → 3 hydroxyhexanoic acid + CoA + H+ | cytosol | - | - | -
R 3 Hydroxyacid Acyl CoA Synthetase  C60 | 3 hydroxyhexanoic acid + ATP + CoA → (R)-Hydroxyhexanoyl-CoA + AMP + Diphosphate | cytosol | - | k141_47_73 or k141_61_28 | -
3R  3 Hydroxyacyl CoANADP oxidoreductase | 3 oxoheptanoyl CoA + H+ + NADPH ⇌ 3 Hydroxyheptanoyl CoA + NADP+ | cytosol | - | k141_11_34 | -
R hydroxy acyl CoA thioesterase  C70 | 3 Hydroxyheptanoyl CoA + H2O → 3 hydroxyheptanoic acid + CoA + H+ | cytosol | - | - | -
R 3 Hydroxyacid Acyl CoA Synthetase  C70 | 3 hydroxyheptanoic acid + ATP + CoA → 3 Hydroxyheptanoyl CoA + AMP + Diphosphate | cytosol | - | k141_47_73 or k141_61_28 | -
3R  3 Hydroxyacyl CoANADP oxidoreductase | 3 Oxononanoyl CoA + H+ + NADPH ⇌ 3 Hydroxynonanoyl CoA + NADP+ | cytosol | - | k141_11_34 | -
R hydroxy acyl CoA thioesterase  C90 | 3 Hydroxynonanoyl CoA + H2O → 3 hydroxynonanoic acid + CoA + H+ | cytosol | - | - | -
R 3 Hydroxyacid Acyl CoA Synthetase  C90 | 3 hydroxynonanoic acid + ATP + CoA → 3 Hydroxynonanoyl CoA + AMP + Diphosphate | cytosol | - | k141_47_73 or k141_61_28 | -
R  Hydroxyacyl CoANADP oxidoreductase | 3 Oxophenyldecanoyl CoA + H+ + NADPH ⇌ 3 Hydroxyphenyldecanoyl CoA + NADP+ | cytosol | - | k141_11_34 | -
R hydroxy phenyl acyl CoA thioesterase  Phenyl C100 | 3 Hydroxyphenyldecanoyl CoA + H2O → 3 Hydroxy 10 phenyldecanoic acid + CoA + H+ | cytosol | - | - | -
R 3 Hydroxyacid Acyl CoA Synthetase  Phenyl C100 | 3 Hydroxy 10 phenyldecanoic acid + ATP + CoA → 3 Hydroxyphenyldecanoyl CoA + AMP + Diphosphate | cytosol | - | k141_47_73 | -
R  Hydroxyacyl CoANADP oxidoreductase | 3 Oxophenylbutanoyl CoA + H+ + NADPH ⇌ 3 Hydroxyphenylbutanoyl CoA + NADP+ | cytosol | - | k141_11_34 | -
R hydroxy phenyl acyl CoA thioesterase  Phenyl C40 | 3 Hydroxyphenylbutanoyl CoA + H2O → 3 Hydroxyphenylbutanoic acid + CoA + H+ | cytosol | - | - | -
R 3 Hydroxyacid Acyl CoA Synthetase  Phenyl C40 | 3 Hydroxyphenylbutanoic acid + ATP + CoA → 3 Hydroxyphenylbutanoyl CoA + AMP + Diphosphate | cytosol | - | k141_47_73 | -
R  Hydroxyacyl CoANADP oxidoreductase | 3 Oxophenylpentanoyl CoA + H+ + NADPH ⇌ 3 Hydroxyphenylpentanoyl CoA + NADP+ | cytosol | - | k141_11_34 | -
R hydroxy phenyl acyl CoA thioesterase  Phenyl C50 | 3 Hydroxyphenylpentanoyl CoA + H2O → 3 Hydroxy 5 phenylpentanoic acic + CoA + H+ | cytosol | - | - | -
R 3 Hydroxyacid Acyl CoA Synthetase  Phenyl C50 | 3 Hydroxy 5 phenylpentanoic acic + ATP + CoA → 3 Hydroxyphenylpentanoyl CoA + AMP + Diphosphate | cytosol | - | k141_47_73 | -
R  Hydroxyacyl CoANADP oxidoreductase | 3 Oxophenylhexanoyl CoA + H+ + NADPH ⇌ 3 Hydroxyphenylhexanoyl CoA + NADP+ | cytosol | - | k141_11_34 | -
R hydroxy phenyl acyl CoA thioesterase  Phenyl C60 | 3 Hydroxyphenylhexanoyl CoA + H2O → 3 Hydroxy 6 phenylhexanoic acid + CoA + H+ | cytosol | - | - | -
R 3 Hydroxyacid Acyl CoA Synthetase  Phenyl C60 | 3 Hydroxy 6 phenylhexanoic acid + ATP + CoA → 3 Hydroxyphenylhexanoyl CoA + AMP + Diphosphate | cytosol | - | k141_47_73 | -
R  Hydroxyacyl CoANADP oxidoreductase | 3 Oxophenylheptanoyl CoA + H+ + NADPH ⇌ 3 Hydroxyphenylheptanoyl CoA + NADP+ | cytosol | - | k141_11_34 | -
R hydroxy phenyl acyl CoA thioesterase  Phenyl C70 | 3 Hydroxyphenylheptanoyl CoA + H2O → 3 Hydroxy 7 phenylheptanoic acid + CoA + H+ | cytosol | - | - | -
R 3 Hydroxyacid Acyl CoA Synthetase  Phenyl C70 | 3 Hydroxy 7 phenylheptanoic acid + ATP + CoA → 3 Hydroxyphenylheptanoyl CoA + AMP + Diphosphate | cytosol | - | k141_47_73 | -
R  Hydroxyacyl CoANADP oxidoreductase | 3 Oxophenyloctanoyl CoA + H+ + NADPH ⇌ 3 Hydroxyphenyloctanoyl CoA + NADP+ | cytosol | - | k141_11_34 | -
R hydroxy phenyl acyl CoA thioesterase  Phenyl C80 | 3 Hydroxyphenyloctanoyl CoA + H2O → 3 Hydroxy 8 phenyloctanoic acid + CoA + H+ | cytosol | - | - | -
R 3 Hydroxyacid Acyl CoA Synthetase  Phenyl C80 | 3 Hydroxy 8 phenyloctanoic acid + ATP + CoA → 3 Hydroxyphenyloctanoyl CoA + AMP + Diphosphate | cytosol | - | k141_47_73 | -
R  Hydroxyacyl CoANADP oxidoreductase | 3 Oxophenylnonanoyl CoA + H+ + NADPH ⇌ 3 Hydroxyphenylnonanoyl CoA + NADP+ | cytosol | - | k141_11_34 | -
R hydroxy phenyl acyl CoA thioesterase  Phenyl C90 | 3 Hydroxyphenylnonanoyl CoA + H2O → 3 Hydroxy 9 phenylnonanoic acid + CoA + H+ | cytosol | - | - | -
R 3 Hydroxyacid Acyl CoA Synthetase  Phenyl C90 | 3 Hydroxy 9 phenylnonanoic acid + ATP + CoA → 3 Hydroxyphenylnonanoyl CoA + AMP + Diphosphate | cytosol | - | k141_47_73 | -
R  Hydroxyacyl CoANADP oxidoreductase | 3 Oxo 6 acetylthiohexanoyl CoA + H+ + NADPH ⇌ 3 Hydroxy 6 acetylthiohexanoyl CoA + NADP+ | cytosol | - | k141_11_34 | -
R hydroxy acetylthio acyl CoA thioesterase  Acetylthio C60 | 3 Hydroxy 6 acetylthiohexanoyl CoA + H2O → 3 Hydroxy 6acetylthiohexanoic acid + CoA + H+ | cytosol | - | - | -
R 3 Hydroxyacid Acyl CoA Synthetase  Acetylthio C60 | 3 Hydroxy 6acetylthiohexanoic acid + ATP + CoA → 3 Hydroxy 6 acetylthiohexanoyl CoA + AMP + Diphosphate | cytosol | - | k141_47_73 | -
R 3 Hydroxyacid Acyl CoA Synthetase  C101 | 3 Hydroxy 4Z decenic acid + ATP + CoA → 3 Hydroxy 4Z decenoyl CoA + AMP + Diphosphate | cytosol | - | k141_47_73 or k141_61_28 | -
R hydroxy phenyl acyl CoA thioesterase  C101 | 3 Hydroxy 4Z decenoyl CoA + H2O → 3 Hydroxy 4Z decenic acid + CoA + H+ | cytosol | - | - | -
R 3 Hydroxyacid Acyl CoA Synthetase  C160 | 3 Hydroxyhexadecanoic acid + ATP + CoA → 3 Hydroxyhexadecanoyl CoA + AMP + Diphosphate | cytosol | - | k141_47_73 or k141_61_28 | -
R hydroxy acyl CoA thioesterase  C160 | 3 Hydroxyhexadecanoyl CoA + H2O → 3 Hydroxyhexadecanoic acid + CoA + H+ | cytosol | - | - | -
R 3 Hydroxyacid Acyl CoA Synthetase  C50 | 3 Hydroxypentanoic acid + ATP + CoA → 3 Hydroxpypentoyl CoA + AMP + Diphosphate | cytosol | - | k141_47_73 or k141_61_28 | -
R hydroxy acyl CoA thioesterase  C50 | 3 Hydroxpypentoyl CoA + H2O → 3 Hydroxypentanoic acid + CoA + H+ | cytosol | - | - | -
R 3 Hydroxyacid Acyl CoA Synthetase  Acetylthio C40 | 3 Hydroxy 4 acetylthiobutanoic acid + ATP + CoA → 3 Hydroxy 4 acetylthiobutanyl CoA + AMP + Diphosphate | cytosol | - | k141_47_73 | -
R hydroxy acetylthio acyl CoA thioesterase  Acetylthio C40 | 3 Hydroxy 4 acetylthiobutanyl CoA + H2O → 3 Hydroxy 4 acetylthiobutanoic acid + CoA + H+ | cytosol | - | - | -

Genes: k141_47_73, k141_61_28, k141_11_34

Subsystem: PHAs Metabolism